One subsystem of AGORA2 Escherichia coli DEC12B, a genome-scale metabolic model of Escherichia coli DEC12B, version 2.01: 4 reactions and 2 genes.

1. Coniferyl aldehyde:NADP oxidoreductase
   Coniferaldehyde + H2O + NADP+ <-> Ferulate + 2 H+ + NADPH  (cytosol)
   Genes: BD23_RS17930 or WP_000173200.1

2. Coniferyl aldehyde:NAD oxidoreductase
   Coniferaldehyde + H2O + NAD+ <-> Ferulate + 2 H+ + NADH  (cytosol)
   Genes: BD23_RS17930 or WP_000173200.1

3. sinapoyl aldehyde:NADP oxidoreductase
   H2O + NADP+ + Sinapaldehyde <-> 2 H+ + NADPH + Sinapate  (cytosol)
   Genes: BD23_RS17930 or WP_000173200.1

4. sinapoyl aldehyde:NAD oxidoreductase
   H2O + NAD+ + Sinapaldehyde <-> 2 H+ + NADH + Sinapate  (cytosol)
   Genes: WP_000173200.1 or BD23_RS17930

Subsystem: Phenylpropanoid biosynthesis